anhydromuropeptides recycling II in an organism or community that the file does not name
Subsystem of HOT1A3_2OrMore_gapfill_model_SEED_model (wosnat/HOT1A3-model), a genome-scale metabolic model of an organism or community that the file does not name. It holds 4 reactions and 6 genes.
The model file names no subsystems; reactions are grouped by the subsystem or pathway that their identifiers have in BiGG, VMH, KEGG or MetaCyc, so a group may be only a fragment of its pathway.

1. murein hydrolase (rxn26147_c0), EC 3.5.1.28
   H2O + GlcNAc-1,6-anhMurNAc-L-Ala-gamma-D-Glu-DAP-D-Ala <-> N-acetyl-beta-D-glucosamine(anhydrous)-N-acetylmuramate + L-Ala-gamma-D-Glu-DAP-D-Ala  (cytosol_0)
   Genes: ACZ81_RS14670 or ACZ81_RS15335

2. RXN0-5226 (rxn26149_c0), EC 3.2.1.52
   H2O + N-acetyl-beta-D-glucosamine(anhydrous)-N-acetylmuramate -> N-Acetyl-beta-D-glucosamine + (2R)-2-{[(1R,2S,3R,4R,5R)-4-acetamido-2-hydroxy-6,8-dioxabicyclo[3.2.1]oct-3-yl]oxy}propanoate  (cytosol_0)
   Genes: ACZ81_RS02405 or ACZ81_RS08140

3. ATP 1 6 anhydro N acetylmuramate 6 phosphotransferase (rxn16484_c0), EC 2.7.1.170
   H2O + ATP + (2R)-2-{[(1R,2S,3R,4R,5R)-4-acetamido-2-hydroxy-6,8-dioxabicyclo[3.2.1]oct-3-yl]oxy}propanoate <-> ADP + H+ + 2-acetamido-3-O-[(1R)-1-carboxylatoethyl]-2-deoxy-6-O-phosphonato-beta-D-glucopyranose  (cytosol_0)
   Genes: ACZ81_RS15415

4. rxn41830_c0, EC 6.3.2.45
   ATP + UDP-MurNAc + L-Ala-D-Glu-meso-A2pm <-> ADP + Phosphate + H+ + UDP-N-acetylmuramoyl-L-alanyl-D-gamma-glutamyl-meso-2-6-diaminopimelate  (cytosol_0)
   Genes: ACZ81_RS00885